gamma-linolenate biosynthesis II (animals) in an organism or community that the file does not name
Subsystem of filtered-Reactions.tbl (DriesClose/Validation-PaRMMoSaHN), a genome-scale metabolic model of an organism or community that the file does not name. It holds 33 reactions.

1. Butanoate:CoA ligase (AMP-forming), EC 6.2.1.3
   ATP + CoA + Butyrate => PPi + H+ + AMP + Butyryl-CoA  (cytosol)
   KEGG R01176; MetaNetX MNXR106852

2. Palmitate:CoA ligase (AMP-forming), EC 6.2.1.3
   ATP + CoA + Palmitate => PPi + H+ + AMP + Palmitoyl-CoA  (cytosol)
   KEGG R01280; MetaNetX MNXR99153

3. FACOAL140(ISO), EC 6.2.1.3
   ATP + CoA + fa1 => PPi + AMP + fa1coa  (cytosol)

4. FACOAL150(anteiso), EC 6.2.1.3
   ATP + CoA + fa4 => PPi + AMP + fa4coa  (cytosol)

5. FACOAL150(ISO), EC 6.2.1.3
   ATP + CoA + fa3 => PPi + AMP + fa3coa  (cytosol)

6. FACOAL160(ISO), EC 6.2.1.3
   ATP + CoA + fa6 => PPi + AMP + fa6coa  (cytosol)

7. FACOAL170(anteiso), EC 6.2.1.3
   ATP + CoA + fa12 => PPi + AMP + fa12coa  (cytosol)

8. FACOAL170(ISO), EC 6.2.1.3
   ATP + CoA + fa11 => PPi + AMP + fa11coa  (cytosol)

9. acyl-coenzyme A ligase, EC 6.2.1.3
   ATP + CoA + Myristic acid => PPi + H+ + AMP + Myristoyl-CoA  (cytosol)

10. fatty-acid-CoA ligase (decanoate transport via vectoral Co-A coupling), EC 6.2.1.3
   ATP [cytosol] + CoA [cytosol] + H+ [extracellular space] + Decanoate [extracellular space] => PPi [cytosol] + 2 H+ [cytosol] + AMP [cytosol] + Decanoyl-CoA [cytosol]

11. fatty-acid-CoA ligase (dodecanoate transport via vectoral Co-A coupling), EC 6.2.1.3
   ATP [cytosol] + CoA [cytosol] + H+ [extracellular space] + ddca [extracellular space] => PPi [cytosol] + 2 H+ [cytosol] + AMP [cytosol] + Lauroyl-CoA [cytosol]

12. fatty-acid-CoA ligase (tetradecanoate transport via vectoral Co-A coupling), EC 6.2.1.3
   ATP [cytosol] + CoA [cytosol] + H+ [extracellular space] + Myristic acid [extracellular space] => PPi [cytosol] + 2 H+ [cytosol] + AMP [cytosol] + Myristoyl-CoA [cytosol]

13. fatty-acid-CoA ligase (tetradecenoate transport via vectoral Co-A coupling), EC 6.2.1.3
   ATP [cytosol] + CoA [cytosol] + H+ [extracellular space] + tetradecenoate [extracellular space] => PPi [cytosol] + H+ [cytosol] + AMP [cytosol] + Tetradecenoyl-CoA [cytosol]

14. fatty-acid-CoA ligase (hexadecanoate transport via vectoral Co-A coupling), EC 6.2.1.3
   ATP [cytosol] + CoA [cytosol] + H+ [extracellular space] + Palmitate [extracellular space] => PPi [cytosol] + 2 H+ [cytosol] + AMP [cytosol] + Palmitoyl-CoA [cytosol]

15. fatty-acid-CoA ligase (hexadecenoate transport via vectoral Co-A coupling), EC 6.2.1.3
   ATP [cytosol] + CoA [cytosol] + H+ [extracellular space] + hexadecenoate [extracellular space] => PPi [cytosol] + H+ [cytosol] + AMP [cytosol] + Hexadecenoyl-CoA [cytosol]

16. fatty-acid-CoA ligase (octadecanoate transport via vectoral Co-A coupling), EC 6.2.1.3
   ATP [cytosol] + CoA [cytosol] + H+ [extracellular space] + ocdca [extracellular space] => PPi [cytosol] + 2 H+ [cytosol] + AMP [cytosol] + strcoa [cytosol]

17. fatty-acid-CoA ligase (octadecenoate transport via vectoral Co-A coupling), EC 6.2.1.3
   ATP [cytosol] + CoA [cytosol] + H+ [extracellular space] + octadecenoate [extracellular space] => PPi [cytosol] + H+ [cytosol] + AMP [cytosol] + Octadecenoyl-CoA [cytosol]

18. fatty-acid-CoA ligase (hexanoate transport via vectoral Co-A coupling), EC 6.2.1.3
   ATP [cytosol] + CoA [cytosol] + H+ [extracellular space] + Hexanoate [extracellular space] => PPi [cytosol] + 2 H+ [cytosol] + AMP [cytosol] + Hexanoyl-CoA [cytosol]

19. fatty-acid-CoA ligase (octanoate transport via vectoral Co-A coupling), EC 6.2.1.3
   ATP [cytosol] + CoA [cytosol] + H+ [extracellular space] + octanoate [extracellular space] => PPi [cytosol] + 2 H+ [cytosol] + AMP [cytosol] + Octanoyl-CoA [cytosol]

20. octanoyl-CoA ligase, EC 6.2.1.3
   ATP + CoA + octanoate => PPi + H+ + AMP + Octanoyl-CoA  (cytosol)
   MetaNetX MNXR99205

21. fatty-acid--CoA ligase (octadecynoate), EC 6.2.1.3
   ATP + CoA + octadecynoate => PPi + AMP + Octadecynoyl-CoA  (cytosol)

22. acyl-coenzyme A ligase, EC 6.2.1.3
   ATP + CoA + ocdca => PPi + H+ + AMP + strcoa  (cytosol)
   MetaNetX MNXR99164

23. acyl-coenzyme A ligase, EC 6.2.1.3
   ATP + CoA + ddca => PPi + H+ + AMP + Lauroyl-CoA  (cytosol)
   MetaNetX MNXR120051

24. fatty-acid--CoA ligase (decanoate), peroxisomal, EC 6.2.1.3
   ATP + CoA + Decanoate => PPi + H+ + AMP + Decanoyl-CoA  (cytosol)
   MetaNetX MNXR118203

25. fatty-acid--CoA ligase (Iso-C16:1), EC 6.2.1.3
   ATP + CoA + Fatty acid (Iso-C16:1) <=> PPi + H+ + AMP + Iso-C16:1 CoA  (cytosol)

26. fatty-acid--CoA ligase (anteiso-C17:1), EC 6.2.1.3
   ATP + CoA + Fatty acid (Anteiso-C17:1) <=> PPi + H+ + AMP + Anteiso-C17:1 CoA  (cytosol)

27. fatty-acid--CoA ligase (Iso-C17:1), EC 6.2.1.3
   ATP + CoA + Fatty acid (Iso-C17:1) <=> PPi + H+ + AMP + Iso-C17:1 CoA  (cytosol)

28. fatty-acid--CoA ligase (Iso-C14:0), EC 6.2.1.3
   ATP + CoA + fa1 => PPi + AMP + Iso-C14:0 CoA  (cytosol)

29. fatty-acid--CoA ligase (anteiso-C15:0), EC 6.2.1.3
   ATP + CoA + fa4 => PPi + AMP + Anteiso-C15:0 CoA  (cytosol)

30. fatty-acid--CoA ligase (Iso-C15:0), EC 6.2.1.3
   ATP + CoA + fa3 => PPi + AMP + Iso-C15:0 CoA  (cytosol)

31. fatty-acid--CoA ligase (Iso-C16:0), EC 6.2.1.3
   ATP + CoA + fa6 => PPi + AMP + Iso-C16:0 CoA  (cytosol)

32. fatty-acid--CoA ligase (Iso-C17:0), EC 6.2.1.3
   ATP + CoA + fa11 => PPi + AMP + Iso-C17:0 CoA  (cytosol)

33. acyl coa transferase (c18:1(c9)), EC 6.2.1.3
   ATP + CoA + Oleate => PPi + H+ + AMP + cis-octadec-9-enoyl-coa  (cytosol)
   MetaNetX MNXR122919